One subsystem of Gut microbiome atlas model msp_0736c, a genome-scale metabolic model of Bacteroides sp. An322 & UBA1451 (metagenomic species pangenome msp_0736c): 3 reactions.
The model file names no subsystems; reactions are grouped by the subsystem or pathway that their identifiers have in BiGG, VMH, KEGG or MetaCyc, so a group may be only a fragment of its pathway.

- 2 NADPH + 2 H+ + Trinitrotoluene → H2O + 2 NADP + 4-Hydroxylamino-2,6-dinitrotoluene in the cytosol. rxn07804 (EC 1.-.-.-), no gene assigned.
- 2 NADH + 2 H+ + Trinitrotoluene → H2O + 2 NAD + 4-Hydroxylamino-2,6-dinitrotoluene in the cytosol. rxn07807 (EC 1.-.-.-), no gene assigned.
- 2 NADH + 2 H+ + Trinitrotoluene ⇌ H2O + 2 NAD + 2-Hydroxylamino-4,6-dinitrotoluene in the cytosol. rxn07832 (EC 1.-.-.-), no gene assigned.

Subsystem: Nitrotoluene degradation